Aminobenzoate degradation in Escherichia coli EC4439
Subsystem of AGORA2 Escherichia coli EC4439, a genome-scale metabolic model of Escherichia coli EC4439, version 2.01. It holds 4 reactions and 7 genes.

- 4-hydroxybenzoate + proton <-> Carbon dioxide + Phenol in the cytosol. 4 hydroxybenzoate carboxy lyase phenol forming, encoded by ECEC4439_RS01855. MetaNetX MNXR7063.
- 4-nitrophenyl phosphate(2-) + Water -> proton + hydrogenphosphate + 4-Hydroxynitrobenzene, p-Nitrophenol in the cytosol. 4-Nitrophenyl phosphate phosphohydrolase (EC 3.1.3.1, 3.1.3.2, 3.1.3.41), encoded by (WP_001301493.1 or ECEC4439_RS23360) or (WP_000985542.1 or WP_000114286.1). MetaNetX MNXR6332.
- anthranilate + ATP <-> N-Adenylylanthranilate + Diphosphate in the cytosol. ATP:anthranilate N-adenylyltransferase, encoded by ECEC4439_RS24620.
- Benzamide + Water -> benzoate + Ammonium in the cytosol. Acylamide aminohydrolase (EC 3.5.1.4), encoded by ECEC4439_RS24190. MetaNetX MNXR93869.

Genes: ECEC4439_RS01855, WP_001301493.1, ECEC4439_RS23360, WP_000985542.1, WP_000114286.1, ECEC4439_RS24620, ECEC4439_RS24190